Lysine metabolism in Escherichia coli O104 H4 str 11 02281
Subsystem of AGORA2 Escherichia coli O104 H4 str 11 02281, a genome-scale metabolic model of Escherichia coli O104 H4 str 11 02281, version 2.01. It holds 21 reactions and 23 genes.

1. Lysine biosynthesis AAA pathway 2/AcetylCoA to Lysine (ACCOALYS2)
   N2-Acetyl-L-aminoadipyl-delta-phosphate + NADPH -> N2-Acetyl-L-aminoadipate semialdehyde + NADP+ + phosphate  (cytosol)
   Genes: BAE61_RS07175 or WP_000799956.1 or WP_001289162.1
   MetaNetX MNXR22677

2. N2-(D-1-carboxylethyl)-L-lysine:NADP+ oxidoreductase (L-lysine-forming) (CELYSOR)
   H2O + Lysopine + NADP+ <-> H+ + L-lysine + NADPH + Pyruvate  (cytosol)
   Genes: BAE61_RS18650 or WP_001295331.1

3. Lysine 2,3-aminomutase (EC 5.4.3.2) (LYSAM)
   L-lysine <-> (3S)-3,6-Diaminohexanoate  (cytosol)
   Genes: BAE61_RS15030
   MetaNetX MNXR3345

4. lysine decarboxylase (LYSDC), EC 4.1.1.18
   H+ + L-lysine -> 1,5-Diaminopentane + CO2  (cytosol)
   Genes: (WP_000978647.1 or WP_001295380.1) or BAE61_RS14675 or BAE61_RS17540
   MetaNetX MNXR3346

5. Cadaverine aminotranferase (DAPAT)
   1,5-Diaminopentane + 2-Oxoglutarate -> L-glutamate + H2O + H+ + Piperideine  (cytosol)

6. 5-aminopentanoate:2-oxoglutarate aminotransferase (APTNAT), EC 2.6.1.48
   5-Aminopentanoate + 2-Oxoglutarate <-> L-glutamate + 5-Oxopentanoate  (cytosol)
   MetaNetX MNXR30727

7. succinyldiaminopimelate transaminase (SDPTA), EC 2.6.1.17
   2-Oxoglutarate + N-Succinyl-LL-2,6-diaminoheptanedioate <-> L-glutamate + N-Succinyl-2-L-amino-6-oxoheptanedioate  (cytosol)
   Genes: 1240772.3.1380_8.peg
   MetaNetX MNXR32377

8. glutarate-semialdehyde:NAD+ oxidoreductase (OXPTNDH), EC 1.2.1.20
   H2O + NAD+ + 5-Oxopentanoate <-> Glutarate + 2 H+ + NADH  (cytosol)
   MetaNetX MNXR4009

9. glutaryl-CoA synthetase (GLCOAS), EC 6.2.1.6
   ATP + CoA + Glutarate -> ADP + glutaryl-CoA(5-) + phosphate  (cytosol)

10. Piperideine dehydrogenase (PPRDNDH), EC 1.5.1
   2 H2O + NAD+ + Piperideine -> 5-Aminopentanoate + H+ + NADH  (cytosol)

11. Lysine racemase (LYSR)
   L-lysine <-> D-lysine  (cytosol)
   Genes: BAE61_RS13120 or BAE61_RS27385

12. D-2,6-Diaminohexanoic acid 5,6-aminomutase (DAHAM)
   D-lysine <-> 2,5-Diaminohexanoate  (cytosol)
   Genes: WP_000045290.1

13. 4-hydroxy-tetrahydrodipicolinate synthase (4HTHDS)
   L-Aspartate 4-semialdehyde + Pyruvate <-> 4-hydroxy-tetrahydrodipicolinate + H2O + H+  (cytosol)
   Genes: 1240772.3.380.peg

14. 4-hydroxy-tetrahydrodipicolinate reductase (4HTHDR)
   4-hydroxy-tetrahydrodipicolinate + H+ + NADH <-> H2O + NAD+ + 2,3,4,5-Tetrahydrodipicolinate  (cytosol)
   Genes: 1240772.3.3358.peg

15. tetrahydrodipicolinate succinylase (THDPS), EC 2.3.1.117
   H2O + Succinyl-CoA + 2,3,4,5-Tetrahydrodipicolinate -> CoA + N-Succinyl-2-L-amino-6-oxoheptanedioate  (cytosol)
   Genes: 1240772.3.3501.peg
   MetaNetX MNXR5036

16. N-acetyl-L,L-diaminopimelate deacetylase (DAPDA), EC 3.5.1.47
   H2O + N6-Acetyl-LL-2,6-diaminoheptanedioate <-> LL-2,6-Diaminoheptanedioate + Acetate  (cytosol)
   Genes: 1240772.3.2604_17.peg
   MetaNetX MNXR6536

17. diaminopimelate epimerase (DAPE), EC 5.1.1.7
   LL-2,6-Diaminoheptanedioate <-> meso-2,6-Diaminoheptanedioate  (cytosol)
   Genes: BAE61_RS12935 or WP_001160654.1
   MetaNetX MNXR1432

18. diaminopimelate decarboxylase (DAPDC), EC 4.1.1.20
   meso-2,6-Diaminoheptanedioate + H+ -> CO2 + L-lysine  (cytosol)
   Genes: 1240772.3.5285_21.peg
   MetaNetX MNXR1430

19. HMR 6975 (HMR_6975), EC 2.1.1.43
   S-Adenosyl-L-methionine + Peptidyl-L-lysine -> Protein N6-Methyl-L-Lysine + S-Adenosyl-L-homocysteine  (cytosol)
   Genes: BAE61_RS26850
   Rhea 51739; KEGG R03875

20. S-Adenosyl-L-Methionine:Cytochrome-C-L-Lysine N6-Methyltransferase (HMR_6976), EC 2.1.1.43
   Protein N6-Methyl-L-Lysine + S-Adenosyl-L-methionine -> Protein N6,N6-dimethyl-L-lysine + S-Adenosyl-L-homocysteine  (cytosol)
   Genes: BAE61_RS26850
   Rhea 54199; KEGG R04866

21. succinyl-diaminopimelate desuccinylase (SDPDS), EC 3.5.1.18
   H2O + N-Succinyl-LL-2,6-diaminoheptanedioate -> LL-2,6-Diaminoheptanedioate + Succinate  (cytosol)
   Genes: 1240772.3.371.peg
   MetaNetX MNXR4792